One subsystem of Path2Models BMID000000142718, a genome-scale metabolic model of Cylindrospermum stagnale PCC 7417: 8 reactions and 5 genes.
The model assigns no subsystems; reactions are grouped by the KEGG pathway of their KEGG reaction, so a group may be only a fragment of its pathway. Arrows are two-way because the pipeline did not curate directions.

1. Pyridoxamine:oxygen oxidoreductase (deaminating), EC 1.4.3.5
   H2O + dioxygen + pyridoxaminium(1+) ⇌ NH4(+) + hydrogen peroxide + pyridoxal  (intracellular)
   Genes: Cylst_3831

2. Pyridoxamine-5'-phosphate:oxygen oxidoreductase (deaminating), EC 1.4.3.5
   H2O + pyridoxamine 5'-phosphate(1-) + dioxygen ⇌ NH4(+) + pyridoxal 5'-phosphate + hydrogen peroxide  (intracellular)
   Genes: Cylst_3831

3. Pyridoxine 5-phosphate:oxygen oxidoreductase, EC 1.4.3.5
   dioxygen + pyridoxine 5'-phosphate(2-) ⇌ pyridoxal 5'-phosphate + hydrogen peroxide  (intracellular)
   Genes: Cylst_3831

4. Pyridoxine:oxygen oxidoreductase (deaminating), EC 1.1.3.12, 1.4.3.5
   dioxygen + pyridoxine ⇌ hydrogen peroxide + pyridoxal  (intracellular)
   Genes: Cylst_3831

5. Pyridoxine:NADP+ 4-oxidoreductase, EC 1.1.1.65
   H(+) + pyridoxal + NADPH ⇌ pyridoxine + NADP(+)  (intracellular)
   Genes: Cylst_3831

6. NAD-dependent threonine 4-phosphate dehydrogenase, EC 1.1.1.262
   2 H(+) + NADH(2-) + (2S)-2-amino-3-oxo-4-(phosphonatooxy)butanoate ⇌ 4-(phosphonooxy)-L-threonine + NAD(+)  (intracellular)
   Genes: Cylst_1958

7. O-Phospho-4-hydroxy-L-threonine phospho-lyase (adding water), EC 4.2.3.1
   H2O + 4-(phosphonooxy)-L-threonine ⇌ 4-hydroxy-L-threonine + phosphate  (intracellular)
   Genes: Cylst_0563 or Cylst_1257

8. pyridoxine 5'-phosphate synthase, EC 2.6.99.2
   H(+) + 2 H2O + pyridoxine 5'-phosphate(2-) + phosphate ⇌ 3-ammonio-2-oxopropyl phosphate(1-) + 1-deoxy-D-xylulose 5-phosphate(2-)  (intracellular)
   Genes: Cylst_1595

Subsystem: Vitamin B6 metabolism